A KEGG organism pathway
Organism: Enterobacter intestinihominis (Prokaryotes > Bacteria > Enterobacteria > Enterobacter)
Projected from a reference pathway through KEGG orthologs, so not all of it need apply to this organism.
Only part of this genome's gene assignments is listed here.

Reaction sequence 1:
1. Nitrate <=> Nitrite. Nitrite + Acceptor + H2O <=> Nitrate + Reduced acceptor (R00798, EC 1.7.99.-). Catalysed by nitrate reductase gamma subunit: narI (ACN6BD_11475), narI (ACN6BD_12410).
2. Nitrite <=> Ammonia. Ammonia + 3 NAD+ + 2 H2O <=> Nitrite + 3 NADH + 3 H+ (R00787, EC 1.7.1.4). Catalysed by nitrite reductase [NAD(P)H]: nirB (ACN6BD_12455). Alternatively: Ammonia + 3 NADP+ + 2 H2O <=> Nitrite + 3 NADPH + 3 H+ (R00789, EC 1.7.1.4). Catalysed by nitrite reductase [NAD(P)H]: nirB.

Reaction sequence 2:
1. Acetyl-CoA <=> Acetyl phosphate. Acetyl-CoA + Orthophosphate <=> CoA + Acetyl phosphate (R00230, EC 2.3.1.8). Catalysed by phosphate acetyltransferase: pta (ACN6BD_15160).
2. Acetyl phosphate <=> Acetate. ATP + Acetate <=> ADP + Acetyl phosphate (R00315, EC 2.7.2.1). Catalysed by acetate kinase: ackA (ACN6BD_15155).

Reaction sequence 3 (genes listed for only part of it):
1. Acetyl-CoA <=> Pyruvate. 2 Reduced ferredoxin + Acetyl-CoA + CO2 + 2 H+ <=> 2 Oxidized ferredoxin + Pyruvate + CoA (R01196, EC 1.2.7.1). Catalysed by pyruvate-ferredoxin/flavodoxin oxidoreductase: nifJ (ACN6BD_11705). Alternatively: Pyruvate + CoA + Oxidized flavodoxin <=> Acetyl-CoA + CO2 + Reduced flavodoxin (R10866, EC 1.2.8.1). Catalysed by pyruvate-ferredoxin/flavodoxin oxidoreductase: nifJ.
2. Pyruvate <=> Phosphoenolpyruvate. Reaction R00199 or R00206.
3. Phosphoenolpyruvate <=> Oxaloacetate. Orthophosphate + Oxaloacetate <=> H2O + Phosphoenolpyruvate + CO2 (R00345, EC 4.1.1.31). Catalysed by phosphoenolpyruvate carboxylase: ppc (ACN6BD_21965).
4. Oxaloacetate <=> (S)-Malate. Reaction R00342.
5. (S)-Malate <=> Fumarate. (S)-Malate <=> Fumarate + H2O (R01082, EC 4.2.1.2). Catalysed by fumarate hydratase D: fumD (ACN6BD_09110); fumarate hydratase, class II: fumC (ACN6BD_09420).
6. Fumarate <=> Succinate. Quinone + Succinate <=> Hydroquinone + Fumarate (R02164, EC 1.3.5.1). Catalysed by succinate dehydrogenase flavoprotein subunit: frdA (ACN6BD_01970); succinate dehydrogenase subunit C: frdC (ACN6BD_01960); succinate dehydrogenase subunit D: frdD (ACN6BD_01955).
7. Succinate <=> Succinyl-CoA. ATP + Succinate + CoA <=> ADP + Orthophosphate + Succinyl-CoA (R00405, EC 6.2.1.5). Catalysed by succinyl-CoA synthetase alpha subunit: sucD (ACN6BD_06395); succinyl-CoA synthetase beta subunit: sucC (ACN6BD_06390).
8. Succinyl-CoA <=> 2-Oxoglutarate. Reaction R01197.
9. 2-Oxoglutarate <=> Isocitrate. Isocitrate + NADP+ <=> 2-Oxoglutarate + CO2 + NADPH + H+ (R00267, EC 1.1.1.42). Catalysed by isocitrate dehydrogenase: icd (ACN6BD_08435).
10. Isocitrate <=> cis-Aconitate. Isocitrate <=> cis-Aconitate + H2O (R01900, EC 4.2.1.3). Catalysed by aconitate hydratase 2 / 2-methylisocitrate dehydratase: acnB (ACN6BD_03765).
11. cis-Aconitate <=> Citrate. Citrate <=> cis-Aconitate + H2O (R01325, EC 4.2.1.3). Catalysed by aconitate hydratase 2 / 2-methylisocitrate dehydratase: acnB.
12. Citrate <=> (3S)-Citryl-CoA. Reaction R01322.
13. (3S)-Citryl-CoA <=> Oxaloacetate + Acetyl-CoA. Reaction R00354.

Reaction sequence 4 (genes listed for only part of it):
1. beta-D-Glucose 6-phosphate <=> D-Glucono-1,5-lactone 6-phosphate. beta-D-Glucose 6-phosphate + NADP+ <=> D-Glucono-1,5-lactone 6-phosphate + NADPH + H+ (R02736, EC 1.1.1.363, 1.1.1.49). Catalysed by glucose-6-phosphate 1-dehydrogenase: zwf (ACN6BD_13180). Alternatively: beta-D-Glucose 6-phosphate + NAD+ <=> D-Glucono-1,5-lactone 6-phosphate + NADH + H+ (R10907, EC 1.1.1.363). Catalysed by glucose-6-phosphate 1-dehydrogenase: zwf.
2. D-Glucono-1,5-lactone 6-phosphate <=> 6-Phospho-D-gluconate. Reaction R02035.
3. 6-Phospho-D-gluconate <=> D-Ribulose 5-phosphate. 6-Phospho-D-gluconate + NADP+ <=> D-Ribulose 5-phosphate + CO2 + NADPH + H+ (R01528, EC 1.1.1.44). Catalysed by 6-phosphogluconate dehydrogenase: gndA (ACN6BD_14080). Alternatively: 6-Phospho-D-gluconate + NAD+ <=> D-Ribulose 5-phosphate + CO2 + NADH + H+ (R10221, EC 1.1.1.343). Catalysed by 6-phosphogluconate dehydrogenase: gndA.

Reaction sequence 5 (genes listed for only part of it):
1. beta-D-Glucose 6-phosphate <=> D-Glucono-1,5-lactone 6-phosphate. Reaction R02736 (zwf), as in step 1 of reaction sequence 4.
2. D-Glucono-1,5-lactone 6-phosphate <=> 6-Phospho-D-gluconate. Reaction R02035.
3. 6-Phospho-D-gluconate <=> 2-Dehydro-3-deoxy-6-phospho-D-gluconate. 6-Phospho-D-gluconate <=> 2-Dehydro-3-deoxy-6-phospho-D-gluconate + H2O (R02036, EC 4.2.1.12). Catalysed by phosphogluconate dehydratase: edd (ACN6BD_13175).
4. 2-Dehydro-3-deoxy-6-phospho-D-gluconate <=> D-Glyceraldehyde 3-phosphate + Pyruvate (R05605, EC 4.1.2.14). Catalysed by 2-dehydro-3-deoxyphosphogluconate aldolase / (4S)-4-hydroxy-2-oxoglutarate aldolase: kdgA (ACN6BD_13170).

Reaction sequence 6 (genes listed for only part of it):
1. Sulfate <=> Adenylyl sulfate. ATP + Sulfate <=> Diphosphate + Adenylyl sulfate (R00529, EC 2.7.7.4). Catalysed by sulfate adenylyltransferase subunit 1: cysN (ACN6BD_17450); sulfate adenylyltransferase subunit 2: cysD (ACN6BD_17455).
2. Adenylyl sulfate <=> 3'-Phosphoadenylyl sulfate. ATP + Adenylyl sulfate <=> ADP + 3'-Phosphoadenylyl sulfate (R00509, EC 2.7.1.25). Catalysed by adenylylsulfate kinase: cysC (ACN6BD_17445).
3. 3'-Phosphoadenylyl sulfate <=> Sulfite. Reaction R02021.
4. Sulfite <=> Hydrogen sulfide. Hydrogen sulfide + 3 NADP+ + 3 H2O <=> Sulfite + 3 NADPH + 3 H+ (R00858, EC 1.8.1.2). Catalysed by sulfite reductase (NADPH) flavoprotein alpha-component: cysJ (ACN6BD_17480); sulfite reductase (NADPH) hemoprotein beta-component: cysI (ACN6BD_17475).

Reaction sequence 7 (genes listed for only part of it):
1. 3,4-Dihydroxyphenylacetate <=> 2-Hydroxy-5-carboxymethylmuconate semialdehyde. Reaction R03303.
2. 2-Hydroxy-5-carboxymethylmuconate semialdehyde <=> 5-Carboxymethyl-2-hydroxymuconate. Reaction R04418.
3. 5-Carboxymethyl-2-hydroxymuconate <=> 5-Carboxy-2-oxohept-3-enedioate (R04379, EC 5.3.3.10). Catalysed by 5-carboxymethyl-2-hydroxymuconate isomerase: ACN6BD_02985.
4. 5-Carboxy-2-oxohept-3-enedioate <=> 2-Hydroxyhepta-2,4-dienedioate. 5-Carboxy-2-oxohept-3-enedioate <=> 2-Hydroxyhepta-2,4-dienedioate + CO2 (R04380, EC 4.1.1.68). Catalysed by 5-oxopent-3-ene-1,2,5-tricarboxylate decarboxylase / 2-hydroxyhepta-2,4-diene-1,7-dioate isomerase: hpaG (ACN6BD_03000).
5. 2-Hydroxyhepta-2,4-dienedioate <=> 2-Oxohept-3-enedioate. 2-Oxohept-3-enedioate <=> 2-Hydroxyhepta-2,4-dienedioate (R04134, EC 5.3.3.-). Catalysed by 5-oxopent-3-ene-1,2,5-tricarboxylate decarboxylase / 2-hydroxyhepta-2,4-diene-1,7-dioate isomerase: hpaG.

Reaction sequence 8 (genes listed for only part of it):
1. D-Gluconic acid <=> 2-Dehydro-3-deoxy-D-gluconate. Reaction R01538.
2. 2-Dehydro-3-deoxy-D-gluconate <=> 2-Dehydro-3-deoxy-6-phospho-D-gluconate. Reaction R01541.
3. 2-Dehydro-3-deoxy-6-phospho-D-gluconate <=> D-Glyceraldehyde 3-phosphate + Pyruvate. Reaction R05605 (kdgA), as in step 4 of reaction sequence 5.
4. D-Glyceraldehyde 3-phosphate <=> 3-Phospho-D-glyceroyl phosphate. D-Glyceraldehyde 3-phosphate + Orthophosphate + NAD+ <=> 3-Phospho-D-glyceroyl phosphate + NADH + H+ (R01061, EC 1.2.1.12). Catalysed by glyceraldehyde 3-phosphate dehydrogenase (phosphorylating): gapA (ACN6BD_08550), gap (ACN6BD_12805).
5. 3-Phospho-D-glyceroyl phosphate <=> 3-Phospho-D-glycerate. ATP + 3-Phospho-D-glycerate <=> ADP + 3-Phospho-D-glyceroyl phosphate (R01512, EC 2.7.2.3). Catalysed by phosphoglycerate kinase: pgk (ACN6BD_18315).

Further reactions:
* Acetyl-CoA <=> Malonyl-CoA. ATP + Acetyl-CoA + HCO3- <=> ADP + Orthophosphate + Malonyl-CoA (R00742, EC 6.4.1.2). Catalysed by acetyl-CoA carboxylase, biotin carboxylase subunit: accC (ACN6BD_20220); acetyl-CoA carboxylase carboxyl transferase subunit beta: accD (ACN6BD_15300).
* 3-Hydroxypropionyl-CoA <=> Propenoyl-CoA. 3-Hydroxypropionyl-CoA <=> Propenoyl-CoA + H2O (R03045, EC 4.2.1.17). Catalysed by 3-hydroxyacyl-CoA dehydrogenase / enoyl-CoA hydratase / 3-hydroxybutyryl-CoA epimerase: fadJ (ACN6BD_15385); 3-hydroxyacyl-CoA dehydrogenase / enoyl-CoA hydratase / 3-hydroxybutyryl-CoA epimerase / enoyl-CoA isomerase: fadB (ACN6BD_21630).
* Crotonoyl-CoA <=> (S)-3-Hydroxybutanoyl-CoA. (S)-3-Hydroxybutanoyl-CoA <=> Crotonoyl-CoA + H2O (R03026, EC 4.2.1.17). Catalysed by 3-hydroxyacyl-CoA dehydrogenase / enoyl-CoA hydratase / 3-hydroxybutyryl-CoA epimerase: fadJ; 3-hydroxyacyl-CoA dehydrogenase / enoyl-CoA hydratase / 3-hydroxybutyryl-CoA epimerase / enoyl-CoA isomerase: fadB.
* (S)-3-Hydroxybutanoyl-CoA <=> Acetoacetyl-CoA. (S)-3-Hydroxybutanoyl-CoA + NAD+ <=> Acetoacetyl-CoA + NADH + H+ (R01975, EC 1.1.1.35). Catalysed by 3-hydroxyacyl-CoA dehydrogenase / enoyl-CoA hydratase / 3-hydroxybutyryl-CoA epimerase: fadJ; 3-hydroxyacyl-CoA dehydrogenase / enoyl-CoA hydratase / 3-hydroxybutyryl-CoA epimerase / enoyl-CoA isomerase: fadB.
* Acetoacetyl-CoA <=> Acetyl-CoA. 2 Acetyl-CoA <=> CoA + Acetoacetyl-CoA (R00238, EC 2.3.1.16). Catalysed by acetyl-CoA acyltransferase: fadI (ACN6BD_15390), fadA (ACN6BD_21635).
* 2-Hydroxymuconate <=> gamma-Oxalocrotonate (R03966, EC 5.3.2.6). Catalysed by 4-oxalocrotonate tautomerase: pptA (ACN6BD_11520).
* Acetaldehyde <=> Acetyl-CoA. Acetaldehyde + CoA + NAD+ <=> Acetyl-CoA + NADH + H+ (R00228, EC 1.2.1.10). Catalysed by acetaldehyde dehydrogenase / alcohol dehydrogenase: adhE (ACN6BD_12360).
* 2-Hydroxy-5-methyl-cis,cis-muconate <=> 2-Oxo-5-methyl-cis-muconate (R05389, EC 5.3.2.6). Catalysed by 4-oxalocrotonate tautomerase: pptA.
* Isocitrate <=> Oxalosuccinate. Isocitrate + NADP+ <=> Oxalosuccinate + NADPH + H+ (R01899, EC 1.1.1.42). Catalysed by isocitrate dehydrogenase: icd.
* Oxalosuccinate <=> 2-Oxoglutarate. Oxalosuccinate <=> 2-Oxoglutarate + CO2 (R00268, EC 1.1.1.42). Catalysed by isocitrate dehydrogenase: icd.
* 2-Oxoglutarate <=> L-Glutamate. L-Glutamate + NADP+ + H2O <=> 2-Oxoglutarate + Ammonia + NADPH + H+ (R00248, EC 1.4.1.13, 1.4.1.4). Catalysed by glutamate dehydrogenase (NADP+): gdhA (ACN6BD_08600); glutamate synthase (NADPH) large chain: gltB (ACN6BD_20020).
* D-Glyceraldehyde 3-phosphate <=> Glycerone phosphate (R01015, EC 5.3.1.1). Catalysed by triosephosphate isomerase (TIM): tpiA (ACN6BD_22085).
* D-Fructose 1,6-bisphosphate <=> D-Fructose 6-phosphate. D-Fructose 1,6-bisphosphate + H2O <=> D-Fructose 6-phosphate + Orthophosphate (R00762, EC 3.1.3.11). Catalysed by fructose-1,6-bisphosphatase II: glpX (ACN6BD_18335), glpX (ACN6BD_22065).
* D-Ribose 5-phosphate <=> D-Ribulose 5-phosphate (R01056, EC 5.3.1.6). Catalysed by ribose 5-phosphate isomerase A: rpiA (ACN6BD_18285).
* Hydroxypyruvate <=> D-Glycerate. D-Glycerate + NAD+ <=> Hydroxypyruvate + NADH + H+ (R01388, EC 1.1.1.81). Catalysed by glyoxylate/hydroxypyruvate reductase: ghrA (ACN6BD_07930).
* Phenylacetic acid <=> Phenylacetyl-CoA. ATP + Phenylacetic acid + CoA <=> AMP + Diphosphate + Phenylacetyl-CoA (R02539, EC 6.2.1.30). Catalysed by phenylacetate-CoA ligase: paaK (ACN6BD_10475).
* Phenylacetyl-CoA <=> 2-(1,2-Epoxy-1,2-dihydrophenyl)acetyl-CoA. Phenylacetyl-CoA + Oxygen + NADPH + H+ <=> 2-(1,2-Epoxy-1,2-dihydrophenyl)acetyl-CoA + H2O + NADP+ (R09838, EC 1.14.13.149). Catalysed by ring-1,2-phenylacetyl-CoA epoxidase subunit PaaD: paaD (ACN6BD_10440).
* 2-(1,2-Epoxy-1,2-dihydrophenyl)acetyl-CoA <=> 2-Oxepin-2(3H)-ylideneacetyl-CoA (R09837, EC 5.3.3.18). Catalysed by 2-(1,2-epoxy-1,2-dihydrophenyl)acetyl-CoA isomerase: paaG (ACN6BD_10455).
* 3-Oxo-5,6-dehydrosuberyl-CoA <=> 5-Carboxy-2-pentenoyl-CoA. 3-Oxo-5,6-dehydrosuberyl-CoA + CoA <=> 5-Carboxy-2-pentenoyl-CoA + Acetyl-CoA (R09839, EC 2.3.1.223). Catalysed by 2-(1,2-epoxy-1,2-dihydrophenyl)acetyl-CoA isomerase: paaG.
* 5-Carboxy-2-pentenoyl-CoA <=> (3S)-3-Hydroxyadipyl-CoA. 5-Carboxy-2-pentenoyl-CoA + H2O <=> (3S)-3-Hydroxyadipyl-CoA (R06942, EC 4.2.1.17). Catalysed by 3-hydroxyacyl-CoA dehydrogenase / enoyl-CoA hydratase / 3-hydroxybutyryl-CoA epimerase: fadJ; 3-hydroxyacyl-CoA dehydrogenase / enoyl-CoA hydratase / 3-hydroxybutyryl-CoA epimerase / enoyl-CoA isomerase: fadB.
* (3S)-3-Hydroxyadipyl-CoA <=> 3-Oxoadipyl-CoA. (3S)-3-Hydroxyadipyl-CoA + NAD+ <=> 3-Oxoadipyl-CoA + NADH + H+ (R06941, EC 1.1.1.35). Catalysed by 3-hydroxyacyl-CoA dehydrogenase / enoyl-CoA hydratase / 3-hydroxybutyryl-CoA epimerase: fadJ; 3-hydroxyacyl-CoA dehydrogenase / enoyl-CoA hydratase / 3-hydroxybutyryl-CoA epimerase / enoyl-CoA isomerase: fadB.
* 3-Oxoadipyl-CoA <=> Succinyl-CoA. Succinyl-CoA + Acetyl-CoA <=> CoA + 3-Oxoadipyl-CoA (R00829, EC 2.3.1.16). Catalysed by acetyl-CoA acyltransferase: fadI, fadA.
* Acetate <=> Acetyl-CoA. ATP + Acetate + CoA <=> AMP + Diphosphate + Acetyl-CoA (R00235, EC 6.2.1.1). Catalysed by acetyl-CoA synthetase: acs (ACN6BD_01645).
* CO2 <=> Formate. CO2 + Hydrogen <=> Formate (R12754, EC 1.17.98.5). Catalysed by formate dehydrogenase (hydrogenase) / hydrogen-dependent carbon dioxide reductase: fdhF (ACN6BD_01665), fdhF (ACN6BD_09005).
* 10-Formyltetrahydrofolate <=> 5,10-Methenyltetrahydrofolate. 5,10-Methenyltetrahydrofolate + H2O <=> 10-Formyltetrahydrofolate + H+ (R01655, EC 3.5.4.9). Catalysed by methylenetetrahydrofolate dehydrogenase (NADP+) / methenyltetrahydrofolate cyclohydrolase: folD (ACN6BD_05390).
* 5,10-Methenyltetrahydrofolate <=> 5,10-Methylenetetrahydrofolate. 5,10-Methylenetetrahydrofolate + NADP+ <=> 5,10-Methenyltetrahydrofolate + NADPH (R01220, EC 1.5.1.5). Catalysed by methylenetetrahydrofolate dehydrogenase (NADP+) / methenyltetrahydrofolate cyclohydrolase: folD.
* Cadaverine <=> 5-Aminopentanal. Cadaverine + 2-Oxoglutarate <=> 5-Aminopentanal + L-Glutamate (R12214, EC 2.6.1.82). Catalysed by putrescine aminotransferase: ygjG (ACN6BD_19370).
* 5-Aminopentanal <=> 5-Aminopentanoate. 5-Aminopentanal + NAD+ + H2O <=> 5-Aminopentanoate + NADH + H+ (R12215, EC 1.2.1.19). Catalysed by aminobutyraldehyde dehydrogenase: patD (ACN6BD_11665).
* D-Galactonate <=> 2-Dehydro-3-deoxy-D-galactonate. D-Galactonate <=> 2-Dehydro-3-deoxy-D-galactonate + H2O (R03033, EC 4.2.1.6). Catalysed by galactonate dehydratase: dgoD (ACN6BD_00065).
* L-Aspartate <=> 4-Phospho-L-aspartate. ATP + L-Aspartate <=> ADP + 4-Phospho-L-aspartate (R00480, EC 2.7.2.4). Catalysed by aspartate kinase: lysC (ACN6BD_01400); bifunctional aspartokinase / homoserine dehydrogenase 1: thrA (ACN6BD_03275).
* 4-Phospho-L-aspartate <=> L-Aspartate 4-semialdehyde. L-Aspartate 4-semialdehyde + Orthophosphate + NADP+ <=> 4-Phospho-L-aspartate + NADPH + H+ (R02291, EC 1.2.1.11). Catalysed by aspartate-semialdehyde dehydrogenase: asd (ACN6BD_20955).
* 3-Dehydro-L-gulonate 6-phosphate <=> L-Xylulose 5-phosphate. 3-Dehydro-L-gulonate 6-phosphate + H+ <=> L-Xylulose 5-phosphate + CO2 (R07125, EC 4.1.1.85). Catalysed by 3-dehydro-L-gulonate-6-phosphate decarboxylase: ulaD (ACN6BD_02150).
* D-Fructose 6-phosphate <=> D-Fructose 1,6-bisphosphate. ATP + D-Fructose 6-phosphate <=> ADP + D-Fructose 1,6-bisphosphate (R00756, EC 2.7.1.11). Catalysed by 6-phosphofructokinase 1: pfkA (ACN6BD_22105).
* Nitrate <=> Nitrite. Nitrate + Hydroquinone <=> Nitrite + Quinone + H2O (R09497, EC 1.7.5.1). Catalysed by nitrate reductase gamma subunit: narI.
* (Z)-But-2-ene-1,2,3-tricarboxylate <=> (2S,3R)-3-Hydroxybutane-1,2,3-tricarboxylate. (2S,3R)-3-Hydroxybutane-1,2,3-tricarboxylate <=> (Z)-But-2-ene-1,2,3-tricarboxylate + H2O (R04425, EC 4.2.1.99). Catalysed by aconitate hydratase 2 / 2-methylisocitrate dehydratase: acnB.
* Acetaldehyde <=> Acetate. Acetaldehyde + NADP+ + H2O <=> Acetate + NADPH + H+ (R00711, EC 1.2.1.-). Catalysed by aldehyde dehydrogenase: aldB (ACN6BD_21725).
* Glycolaldehyde <=> Glycolate. Glycolaldehyde + NAD+ + H2O <=> Glycolate + NADH + H+ (R01333, EC 1.2.1.21). Catalysed by lactaldehyde dehydrogenase / glycolaldehyde dehydrogenase: aldA (ACN6BD_10630).
* Glycolate <=> Glyoxylate. Glycolate + NADP+ <=> Glyoxylate + NADPH + H+ (R00465, EC 1.1.1.79). Catalysed by glyoxylate/hydroxypyruvate reductase: ghrA.
* Pyruvate <=> Phosphoenolpyruvate. ATP + Pyruvate <=> ADP + Phosphoenolpyruvate (R00200, EC 2.7.1.40). Catalysed by pyruvate kinase: pykF (ACN6BD_09075), pyk (ACN6BD_13190).
* Pyruvate <=> Acetyl-CoA. Pyruvate + CoA + NAD+ <=> Acetyl-CoA + CO2 + NADH + H+ (R00209, EC 1.2.1.104). Catalysed by pyruvate dehydrogenase E1 component: aceE (ACN6BD_03740); dihydrolipoyl dehydrogenase: lpdA (ACN6BD_03750); pyruvate dehydrogenase E2 component (dihydrolipoyllysine-residue acetyltransferase): aceF (ACN6BD_03745).
* Pyruvate <=> Acetyl-CoA. Acetyl-CoA + Formate <=> CoA + Pyruvate (R00212, EC 2.3.1.54). Catalysed by formate C-acetyltransferase: pflB (ACN6BD_07430), pflB (ACN6BD_19530).
* Pyruvate + Succinate semialdehyde <=> 2,4-Dihydroxyhept-2-enedioate. Succinate semialdehyde + Pyruvate <=> 2,4-Dihydroxyhept-2-enedioate (R01647, EC 4.1.2.52). Catalysed by 4-hydroxy-2-oxoheptanedioate aldolase: hpaI (ACN6BD_02975).
* Succinate semialdehyde <=> Succinate. Succinate semialdehyde + NAD+ + H2O <=> Succinate + NADH + H+ (R00713, EC 1.2.1.16, 1.2.1.24). Catalysed by succinate-semialdehyde dehydrogenase: sad (ACN6BD_10930).
* Succinate semialdehyde <=> Succinate. Succinate semialdehyde + NADP+ + H2O <=> Succinate + NADPH + H+ (R00714, EC 1.2.1.16). Catalysed by succinate-semialdehyde dehydrogenase: sad.
* L-Glutamate <=> L-Glutamine. 2 L-Glutamate + NADP+ <=> L-Glutamine + 2-Oxoglutarate + NADPH + H+ (R00114, EC 1.4.1.13). Catalysed by glutamate synthase (NADPH) large chain: gltB.
* 2-Oxoglutarate <=> Succinyl-CoA. 2-Oxoglutarate + CoA + NAD+ <=> Succinyl-CoA + CO2 + NADH + H+ (R08549, EC 1.2.1.105). Catalysed by 2-oxoglutarate dehydrogenase E1 component: sucA (ACN6BD_06380); dihydrolipoyl dehydrogenase: lpdA; 2-oxoglutarate dehydrogenase E2 component (dihydrolipoamide succinyltransferase): odhB (ACN6BD_06385).
* L-Glutamate <=> L-Glutamyl-tRNA(Glu). tRNA(Glu) + L-Glutamate + ATP <=> L-Glutamyl-tRNA(Glu) + Diphosphate + AMP (R05578, EC 6.1.1.17). Catalysed by glutamyl-tRNA synthetase: gltX (ACN6BD_15795).
* L-Glutamyl-tRNA(Glu) <=> (S)-4-Amino-5-oxopentanoate. L-Glutamyl-tRNA(Glu) + NADPH + H+ <=> (S)-4-Amino-5-oxopentanoate + tRNA(Glu) + NADP+ (R04109, EC 1.2.1.70). Catalysed by glutamyl-tRNA reductase: hemA (ACN6BD_12535).
* 5-Aminolevulinate <=> Porphobilinogen. 2 5-Aminolevulinate <=> Porphobilinogen + 2 H2O (R00036, EC 4.2.1.24). Catalysed by porphobilinogen synthase: hemB (ACN6BD_04625).
* Porphobilinogen <=> Hydroxymethylbilane. 4 Porphobilinogen + H2O <=> Hydroxymethylbilane + 4 Ammonia (R00084, EC 2.5.1.61). Catalysed by hydroxymethylbilane synthase: hemC (ACN6BD_00875).
* Hydroxymethylbilane <=> Uroporphyrinogen III. Hydroxymethylbilane <=> Uroporphyrinogen III + H2O (R03165, EC 4.2.1.75). Catalysed by uroporphyrinogen-III synthase: hemD (ACN6BD_00870).
* Uroporphyrinogen III <=> Precorrin 2. 2 S-Adenosyl-L-methionine + Uroporphyrinogen III <=> 2 S-Adenosyl-L-homocysteine + Precorrin 2 (R03194, EC 2.1.1.107). Catalysed by uroporphyrin-III C-methyltransferase / precorrin-2 dehydrogenase / sirohydrochlorin ferrochelatase: cysG (ACN6BD_17460), cysG (ACN6BD_20730); uroporphyrin-III C-methyltransferase: hemX (ACN6BD_00865).
* Precorrin 2 <=> Sirohydrochlorin. Precorrin 2 + NAD+ <=> Sirohydrochlorin + NADH + H+ (R03947, EC 1.3.1.76). Catalysed by uroporphyrin-III C-methyltransferase / precorrin-2 dehydrogenase / sirohydrochlorin ferrochelatase: cysG.
* Isocitrate <=> Glyoxylate. Isocitrate <=> Succinate + Glyoxylate (R00479, EC 4.1.3.1). Catalysed by isocitrate/methylisocitrate lyase: aceA (ACN6BD_01350).
* D-Ribose 5-phosphate <=> 5-Phospho-alpha-D-ribose 1-diphosphate. ATP + D-Ribose 5-phosphate <=> AMP + 5-Phospho-alpha-D-ribose 1-diphosphate (R01049, EC 2.7.6.1). Catalysed by ribose-phosphate pyrophosphokinase: prs (ACN6BD_12550).
* L-Serine <=> O-Acetyl-L-serine. L-Serine + Acetyl-CoA <=> O-Acetyl-L-serine + CoA (R00586, EC 2.3.1.30). Catalysed by serine O-acetyltransferase: cysE (ACN6BD_00745).
* 2-Phospho-D-glycerate <=> 3-Phospho-D-glycerate (R01518, EC 5.4.2.11). Catalysed by 2,3-bisphosphoglycerate-dependent phosphoglycerate mutase: gpmA (ACN6BD_06520); 2,3-bisphosphoglycerate-dependent phosphoglycerate mutase: gpmB (ACN6BD_03240).
* D-Gluconic acid <=> 6-Phospho-D-gluconate. ATP + D-Gluconic acid <=> ADP + 6-Phospho-D-gluconate (R01737, EC 2.7.1.12). Catalysed by gluconokinase: gntK (ACN6BD_20970).
* 2-Dehydro-3-deoxy-D-gluconate <=> (4S)-4,6-Dihydroxy-2,5-dioxohexanoate. 2-Dehydro-3-deoxy-D-gluconate + NAD+ <=> (4S)-4,6-Dihydroxy-2,5-dioxohexanoate + NADH + H+ (R01542, EC 1.1.1.127). Catalysed by 2-dehydro-3-deoxy-D-gluconate 5-dehydrogenase: kduD (ACN6BD_08755), kduD (ACN6BD_17860).
* 2-Oxohept-3-enedioate <=> 2,4-Dihydroxyhept-2-enedioate. 2-Oxohept-3-enedioate + H2O <=> 2,4-Dihydroxyhept-2-enedioate (R04132, EC 4.2.1.-). Catalysed by 2-oxo-hept-3-ene-1,7-dioate hydratase: hpaH (ACN6BD_02980).
* 3-Hydroxypimeloyl-CoA <=> 3-Oxopimeloyl-CoA. 3-Hydroxypimeloyl-CoA + NAD+ <=> 3-Oxopimeloyl-CoA + NADH + H+ (R05305, EC 1.1.1.35). Catalysed by 3-hydroxyacyl-CoA dehydrogenase / enoyl-CoA hydratase / 3-hydroxybutyryl-CoA epimerase: fadJ; 3-hydroxyacyl-CoA dehydrogenase / enoyl-CoA hydratase / 3-hydroxybutyryl-CoA epimerase / enoyl-CoA isomerase: fadB.
* 3-Oxopimeloyl-CoA <=> Glutaryl-CoA. 3-Oxopimeloyl-CoA + CoA <=> Glutaryl-CoA + Acetyl-CoA (R05586, EC 2.3.1.16). Catalysed by acetyl-CoA acyltransferase: fadI, fadA.
* Urea <=> HCO3- + Ammonia. Urea + 2 H2O <=> HCO3- + 2 Ammonia (R13420, EC 3.5.1.5). Catalysed by urease subunit alpha: ureC (ACN6BD_19275).
* Ammonia <=> L-Glutamine. ATP + L-Glutamate + Ammonia <=> ADP + Orthophosphate + L-Glutamine (R00253, EC 6.3.1.2). Catalysed by glutamine synthetase: glnA (ACN6BD_22350).
* 3'-Phosphoadenylyl sulfate <=> Adenylyl sulfate. 3'-Phosphoadenylyl sulfate + H2O <=> Adenylyl sulfate + Orthophosphate (R00508, EC 3.1.3.7). Catalysed by 3'(2'), 5'-bisphosphate nucleotidase: cysQ (ACN6BD_02245).
* O-Succinyl-L-homoserine + Hydrogen sulfide <=> L-Homocysteine + Succinate (R01288, EC 2.5.1.48). Catalysed by cystathionine gamma-synthase: metB (ACN6BD_22000).
* UDP-glucose <=> UDP-glucuronate. UDP-glucose + H2O + 2 NAD+ <=> UDP-glucuronate + 2 NADH + 2 H+ (R00286, EC 1.1.1.22). Catalysed by UDPglucose 6-dehydrogenase: ugd (ACN6BD_14075).
* O-Phospho-L-serine <=> L-Serine. O-Phospho-L-serine + H2O <=> L-Serine + Orthophosphate (R00582, EC 3.1.3.3). Catalysed by phosphoserine phosphatase: serB (ACN6BD_03195).
* (R)-Lactate <=> Pyruvate. (R)-Lactate + NAD+ <=> Pyruvate + NADH + H+ (R00704, EC 1.1.1.28). Catalysed by D-lactate dehydrogenase (quinone): dld (ACN6BD_14490).
* Ethanol <=> Acetaldehyde. Ethanol + NADP+ <=> Acetaldehyde + NADPH + H+ (R00746, EC 1.1.1.2). Catalysed by alcohol/geraniol dehydrogenase (NADP+): ahr (ACN6BD_20000).
* Ethanol <=> Acetaldehyde. Ethanol + NAD+ <=> Acetaldehyde + NADH + H+ (R00754, EC 1.1.1.1). Catalysed by acetaldehyde dehydrogenase / alcohol dehydrogenase: adhE.
* D-Glucose 1-phosphate <=> alpha-D-Glucose. D-Glucose 1-phosphate + H2O <=> alpha-D-Glucose + Orthophosphate (R00947, EC 3.1.3.10). Catalysed by glucose-1-phosphatase: yihX (ACN6BD_22295).
* alpha-D-Glucose <=> beta-D-Glucose (R01602, EC 5.1.3.3). Catalysed by aldose 1-epimerase: galM (ACN6BD_06525).
* beta-D-Glucose <=> beta-D-Glucose 6-phosphate. ATP + beta-D-Glucose <=> ADP + beta-D-Glucose 6-phosphate (R01600, EC 2.7.1.2). Catalysed by glucokinase: glk (ACN6BD_15735).
* alpha-D-Glucose <=> alpha-D-Glucose 6-phosphate. ATP + alpha-D-Glucose <=> ADP + alpha-D-Glucose 6-phosphate (R01786, EC 2.7.1.2). Catalysed by glucokinase: glk.
* D-Glucose 1-phosphate <=> alpha-D-Glucose 6-phosphate (R00959, EC 5.4.2.2). Catalysed by phosphoglucomutase: pgm (ACN6BD_06270).
* Butanal <=> Butanoyl-CoA. Butanal + CoA + NAD+ <=> Butanoyl-CoA + NADH + H+ (R01172, EC 1.2.1.10). Catalysed by acetaldehyde dehydrogenase / alcohol dehydrogenase: adhE.
* Benzoyl phosphate <=> Benzoate. Benzoyl phosphate + H2O <=> Benzoate + Orthophosphate (R01421, EC 3.6.1.7). Catalysed by acylphosphatase: yccX (ACN6BD_07715).
* Pyridoxamine <=> Pyridoxal. Pyridoxamine + H2O + Oxygen <=> Pyridoxal + Ammonia + Hydrogen peroxide (R01710, EC 1.4.3.5). Catalysed by pyridoxamine 5'-phosphate oxidase: pdxH (ACN6BD_09305).
* Pyridoxine <=> Pyridoxal. Pyridoxine + Oxygen <=> Pyridoxal + Hydrogen peroxide (R01711, EC 1.4.3.5). Catalysed by pyridoxamine 5'-phosphate oxidase: pdxH.
* L-Homoserine <=> O-Phospho-L-homoserine. ATP + L-Homoserine <=> ADP + O-Phospho-L-homoserine (R01771, EC 2.7.1.39). Catalysed by homoserine kinase: thrB (ACN6BD_03280).
* L-Threonine <=> Glycine. L-Threonine <=> Glycine + Acetaldehyde (R00751, EC 4.1.2.48). Catalysed by threonine aldolase: ltaE (ACN6BD_07280).
* L-Homoserine <=> L-Aspartate 4-semialdehyde. L-Homoserine + NAD+ <=> L-Aspartate 4-semialdehyde + NADH + H+ (R01773, EC 1.1.1.3). Catalysed by bifunctional aspartokinase / homoserine dehydrogenase 1: thrA.
* L-Homoserine <=> L-Aspartate 4-semialdehyde. L-Homoserine + NADP+ <=> L-Aspartate 4-semialdehyde + NADPH + H+ (R01775, EC 1.1.1.3). Catalysed by bifunctional aspartokinase / homoserine dehydrogenase 1: thrA.
* L-Rhamnulose <=> L-Rhamnulose 1-phosphate. ATP + L-Rhamnulose <=> ADP + L-Rhamnulose 1-phosphate (R03014, EC 2.7.1.5). Catalysed by rhamnulokinase: rhaB (ACN6BD_22155).
* L-Rhamnulose 1-phosphate <=> (S)-Lactaldehyde + Glycerone phosphate. L-Rhamnulose 1-phosphate <=> Glycerone phosphate + (S)-Lactaldehyde (R02263, EC 4.1.2.19). Catalysed by rhamnulose-1-phosphate aldolase: rhaD (ACN6BD_22165).
* (S)-Lactaldehyde <=> (S)-Lactate. (S)-Lactaldehyde + NAD+ + H2O <=> (S)-Lactate + NADH + H+ (R01446, EC 1.2.1.22). Catalysed by lactaldehyde dehydrogenase / glycolaldehyde dehydrogenase: aldA.
* N-Succinyl-LL-2,6-diaminoheptanedioate <=> LL-2,6-Diaminoheptanedioate. N-Succinyl-LL-2,6-diaminoheptanedioate + H2O <=> Succinate + LL-2,6-Diaminoheptanedioate (R02734, EC 3.5.1.18). Catalysed by succinyl-diaminopimelate desuccinylase: dapE (ACN6BD_15985).
* LL-2,6-Diaminoheptanedioate <=> meso-2,6-Diaminoheptanedioate (R02735, EC 5.1.1.7). Catalysed by diaminopimelate epimerase: dapF (ACN6BD_00895).
* L-Fucose <=> L-Fuculose (R03163, EC 5.3.1.25, 5.3.1.3). Catalysed by L-fucose/D-arabinose isomerase: fucI (ACN6BD_04935).
* Geraniol <=> Geranial. Geraniol + NADP+ <=> Geranial + NADPH + H+ (R03581, EC 1.1.1.183). Catalysed by alcohol/geraniol dehydrogenase (NADP+): ahr.
* 7-Methyl-3-oxo-6-octenoyl-CoA <=> 5-Methylhex-4-enoyl-CoA + Acetyl-CoA. 7-Methyl-3-oxo-6-octenoyl-CoA + CoA <=> 5-Methylhex-4-enoyl-CoA + Acetyl-CoA (R08091, EC 2.3.1.16). Catalysed by acetyl-CoA acyltransferase: fadI, fadA.
* (2E)-5-Methylhexa-2,4-dienoyl-CoA <=> 3-Hydroxy-5-methylhex-4-enoyl-CoA. (2E)-5-Methylhexa-2,4-dienoyl-CoA + H2O <=> 3-Hydroxy-5-methylhex-4-enoyl-CoA (R08093, EC 4.2.1.17). Catalysed by 3-hydroxyacyl-CoA dehydrogenase / enoyl-CoA hydratase / 3-hydroxybutyryl-CoA epimerase: fadJ; 3-hydroxyacyl-CoA dehydrogenase / enoyl-CoA hydratase / 3-hydroxybutyryl-CoA epimerase / enoyl-CoA isomerase: fadB.
* 3-Hydroxy-5-methylhex-4-enoyl-CoA <=> 5-Methyl-3-oxo-4-hexenoyl-CoA. 3-Hydroxy-5-methylhex-4-enoyl-CoA + NAD+ <=> 5-Methyl-3-oxo-4-hexenoyl-CoA + NADH + H+ (R08094, EC 1.1.1.35). Catalysed by 3-hydroxyacyl-CoA dehydrogenase / enoyl-CoA hydratase / 3-hydroxybutyryl-CoA epimerase: fadJ; 3-hydroxyacyl-CoA dehydrogenase / enoyl-CoA hydratase / 3-hydroxybutyryl-CoA epimerase / enoyl-CoA isomerase: fadB.
* 5-Methyl-3-oxo-4-hexenoyl-CoA <=> 3-Methylcrotonyl-CoA. 5-Methyl-3-oxo-4-hexenoyl-CoA + CoA <=> 3-Methylcrotonyl-CoA + Acetyl-CoA (R08095, EC 2.3.1.16). Catalysed by acetyl-CoA acyltransferase: fadI, fadA.
* O-Phospho-L-serine <=> 3-Phosphonooxypyruvate. O-Phospho-L-serine + 2-Oxoglutarate <=> 3-Phosphonooxypyruvate + L-Glutamate (R04173, EC 2.6.1.52). Catalysed by phosphoserine aminotransferase: serC (ACN6BD_07450).
* 2,3,4,5-Tetrahydrodipicolinate <=> (2S,4S)-4-Hydroxy-2,3,4,5-tetrahydrodipicolinate. 2,3,4,5-Tetrahydrodipicolinate + NAD+ + H2O <=> (2S,4S)-4-Hydroxy-2,3,4,5-tetrahydrodipicolinate + NADH + H+ (R04198, EC 1.17.1.8). Catalysed by 4-hydroxy-tetrahydrodipicolinate reductase: dapB (ACN6BD_03380).
* 2,3,4,5-Tetrahydrodipicolinate <=> (2S,4S)-4-Hydroxy-2,3,4,5-tetrahydrodipicolinate. 2,3,4,5-Tetrahydrodipicolinate + NADP+ + H2O <=> (2S,4S)-4-Hydroxy-2,3,4,5-tetrahydrodipicolinate + NADPH + H+ (R04199, EC 1.17.1.8). Catalysed by 4-hydroxy-tetrahydrodipicolinate reductase: dapB.
* 2,3,4,5-Tetrahydrodipicolinate <=> N-Succinyl-2-L-amino-6-oxoheptanedioate. Succinyl-CoA + 2,3,4,5-Tetrahydrodipicolinate + H2O <=> CoA + N-Succinyl-2-L-amino-6-oxoheptanedioate (R04365, EC 2.3.1.117). Catalysed by 2,3,4,5-tetrahydropyridine-2,6-dicarboxylate N-succinyltransferase: dapD (ACN6BD_03990).
* N-Succinyl-LL-2,6-diaminoheptanedioate <=> N-Succinyl-2-L-amino-6-oxoheptanedioate. N-Succinyl-LL-2,6-diaminoheptanedioate + 2-Oxoglutarate <=> N-Succinyl-2-L-amino-6-oxoheptanedioate + L-Glutamate (R04475, EC 2.6.1.17). Catalysed by acetylornithine/N-succinyldiaminopimelate aminotransferase: argD (ACN6BD_20695).
* trans-3-Chloro-2-propene-1-ol <=> trans-3-Chloroallyl aldehyde. trans-3-Chloro-2-propene-1-ol + NAD+ <=> trans-3-Chloroallyl aldehyde + NADH + H+ (R05233, EC 1.1.1.1). Catalysed by acetaldehyde dehydrogenase / alcohol dehydrogenase: adhE.
* cis-3-Chloro-2-propene-1-ol <=> cis-3-Chloroallyl aldehyde. cis-3-Chloro-2-propene-1-ol + NAD+ <=> cis-3-Chloroallyl aldehyde + NADH + H+ (R05234, EC 1.1.1.1). Catalysed by acetaldehyde dehydrogenase / alcohol dehydrogenase: adhE.
* Benzoylacetyl-CoA <=> Benzoyl-CoA. Benzoylacetyl-CoA + CoA <=> Benzoyl-CoA + Acetyl-CoA (R05506, EC 2.3.1.16). Catalysed by acetyl-CoA acyltransferase: fadI, fadA.
* 1-Hydroxymethylnaphthalene <=> 1-Naphthaldehyde. 1-Hydroxymethylnaphthalene + NAD+ <=> 1-Naphthaldehyde + NADH + H+ (R06917, EC 1.1.1.1). Catalysed by acetaldehyde dehydrogenase / alcohol dehydrogenase: adhE.
* (2-Naphthyl)methanol <=> 2-Naphthaldehyde. (2-Naphthyl)methanol + NAD+ <=> 2-Naphthaldehyde + NADH + H+ (R06927, EC 1.1.1.1). Catalysed by acetaldehyde dehydrogenase / alcohol dehydrogenase: adhE.
* Nerol <=> cis-Citral. Nerol + NADP+ <=> cis-Citral + NADPH + H+ (R08083, EC 1.1.1.183). Catalysed by alcohol/geraniol dehydrogenase (NADP+): ahr.
* Methanesulfonic acid <=> Sulfite. Methanesulfonic acid + Reduced FMN + Oxygen <=> FMN + Sulfite + H2O + Formaldehyde (R10206, EC 1.14.14.34, 1.14.14.5). Catalysed by alkanesulfonate monooxygenase: ssuD (ACN6BD_07585).
* 3,24-Dioxocholest-4-en-26-oyl-CoA <=> 3-Oxochol-4-en-24-oyl-CoA. 3,24-Dioxocholest-4-en-26-oyl-CoA + CoA <=> 3-Oxochol-4-en-24-oyl-CoA + Propanoyl-CoA (R13467, EC 2.3.1.16). Catalysed by acetyl-CoA acyltransferase: fadI, fadA.
* 3,22-Dioxochol-4-en-24-oyl-CoA <=> 3-Oxopregnene-20-carboxyl-CoA. 3,22-Dioxochol-4-en-24-oyl-CoA + CoA <=> 3-Oxopregnene-20-carboxyl-CoA + Acetyl-CoA (R13471, EC 2.3.1.16). Catalysed by acetyl-CoA acyltransferase: fadI, fadA.
* 3-[(3aS,4S,5R,7aS)-5-Hydroxy-7a-methyl-1-oxooctahydro-1H-inden-4-yl]-3-oxopropanoyl-CoA <=> (3aS,4S,5R,7aS)-5-Hydroxy-7a-methyl-1-oxooctahydro-1H-indene-4-carboxyl-CoA + Acetyl-CoA. 3-[(3aS,4S,5R,7aS)-5-Hydroxy-7a-methyl-1-oxooctahydro-1H-inden-4-yl]-3-oxopropanoyl-CoA + CoA <=> (3aS,4S,5R,7aS)-5-Hydroxy-7a-methyl-1-oxooctahydro-1H-indene-4-carboxyl-CoA + Acetyl-CoA (R13479, EC 2.3.1.16). Catalysed by acetyl-CoA acyltransferase: fadI, fadA.
* 9-Carboxy-6-methyl-3,7-dioxononanoyl-CoA <=> 7-Carboxy-4-methyl-5-oxoheptanoyl-CoA. 9-Carboxy-6-methyl-3,7-dioxononanoyl-CoA + CoA <=> 7-Carboxy-4-methyl-5-oxoheptanoyl-CoA + Acetyl-CoA (R13483, EC 2.3.1.16). Catalysed by acetyl-CoA acyltransferase: fadI, fadA.

Other genes on the map:
* fdx (ACN6BD_16305): ferredoxin, 2Fe-2S [K04755]

This pathway is Microbial metabolism in diverse environments - Enterobacter intestinihominis.
KEGG pathway eit01120
Class: Pathway map

Modules complete in this genome:
* Pentose phosphate pathway, non-oxidative phase, fructose-6P => ribose-5P (M00007)
* Ascorbate degradation, ascorbate => D-xylulose-5P (M00550)
* Assimilatory nitrate reduction, nitrate => ammonia (M00531)
* Dissimilatory nitrate reduction, nitrate => ammonia (M00530)
* Phosphate acetyltransferase-acetate kinase pathway, acetyl-CoA => acetate (M00579)
